L-tyrosine biosynthesis III in an organism or community that the file does not name
Subsystem of PJ (cumbof/muODE), a genome-scale metabolic model of an organism or community that the file does not name. It holds 3 reactions and 4 genes.

1. Chorismate pyruvatemutase, EC 5.4.99.5
   Chorismate -> Prephenate  (cytosol)
   Genes: CP102285_1_785

2. L-arogenate:2-oxoglutarate aminotransferase, EC 2.6.1.1, 2.6.1.57, 2.6.1.27
   Oxaloacetate + Pretyrosine <-> L-Aspartate + Prephenate  (cytosol)
   Genes: CP102285_1_1484 or CP102285_1_3365 or CP102285_1_3614

3. L-arogenate:2-oxoglutarate aminotransferase, EC 2.6.1.79
   2-Oxoglutarate + Pretyrosine <-> L-Glutamate + Prephenate  (cytosol)
   Genes: CP102285_1_3365 or CP102285_1_3614